One subsystem of blankName (saracardoso/Metabolic_Models), a genome-scale metabolic model of Homo sapiens: 57 reactions and 31 genes.

- acetoacetyl-CoA + acetyl-CoA + H2O → CoA + H+ + HMG-CoA in the cytosol. MAR01437 (EC 2.3.3.10), encoded by HMGCS1. PMID 7913309, 11087424, 11108725, 1358203, 7893153.
- (R)-5-diphosphomevalonate + ATP → ADP + CO2 + isopentenyl-pPP + Pi in the cytosol. MAR01451 (EC 4.1.1.33), encoded by MVD. PMID 8626466, 11108725, 12121718, 12520181, 12736493, 12913254, 14972328, 15467276, 17180682, 8626466, 9375384.
- dimethylallyl-PP + isopentenyl-pPP → geranyl-PP + PPi in the cytosol. MAR01457 (EC 2.5.1.1, 2.5.1.10, 2.5.1.29), encoded by GGPS1 or FDPS. PMID 10026212, 9741684, 16684881, 11108725, 12121718, 17180682, 7295734, 8119922, 8188698.
- geranyl-PP + isopentenyl-pPP → farnesyl-PP + PPi in the cytosol. MAR01460 (EC 2.5.1.1, 2.5.1.10, 2.5.1.29), encoded by GGPS1 or FDPS. PMID 10026212, 9741684, 16684881, 11108725, 12121718, 17180682, 7295734, 8119922, 8188698.
- H+ + NADH + O2 + provitamin D3 → 27alpha-hydroxy-7-dehydrocholesterol + H2O + NAD+ in the cytosol. MAR01531 (EC 1.14.13.15), encoded by CYP27A1. PMID 11254748, 12581873.
- H+ + NADPH + zymosterol → cholestenol + NADP+ in the cytosol. MAR01570 (EC 1.3.1.72), encoded by DHCR24. PMID 12162789, 9291139, 9638657.
- HMG-CoA → acetoacetate + acetyl-CoA in the mitochondria. MAR01577 (EC 4.1.3.4), encoded by HMGCL or HMGCLL1. PMID 8440722, 164460, 8440722.
- acetoacetate + ATP + CoA → acetoacetyl-CoA + AMP + PPi in the mitochondria. MAR01576 (EC 6.2.1.16), encoded by AACS. PMID 4073493.
- acetoacetyl-CoA + CoA ⇌ 2 acetyl-CoA in the peroxisome. MAR03105 (EC 2.3.1.9), encoded by ACAT2. PMID 10064897, 10806397, 1121274, 11330060, 15733928, 1679347, 16927236, 17236799, 1735445, 1979337, 3194209, 6131897, 6378901, 7911016, 8241273.
- 2 H+ + HMG-CoA + 2 NADPH → (R)-mevalonate + CoA + 2 NADP+ in the peroxisome. MAR04630 (EC 1.1.1.34), encoded by HMGCR. PMID 10698924, 11108725, 12454262, 3745272, 3883347.
- (R)-mevalonate + ATP → ADP + H+ + (R)-5-phosphomevalonate in the peroxisome. Mevalonate Kinase (ATP) (EC 2.7.1.36), encoded by MVK. PMID 11111079.
- ATP + (R)-5-phosphomevalonate → ADP + (R)-5-diphosphomevalonate in the peroxisome. Phosphomevalonate Kinase (EC 2.7.4.2), encoded by PMVK. PMID 11111079.
- ATP + (R)-5-diphosphomevalonate → ADP + CO2 + isopentenyl-pPP + Pi in the peroxisome. Diphosphomevalonate Decarboxylase (EC 4.1.1.33), encoded by MVD. PMID 8188698.
- isopentenyl-pPP + dimethylallyl-PP → PPi + geranyl-PP in the peroxisome. Dimethylallyltranstransferase (EC 2.5.1.1), encoded by FDPS. PMID 8188698.
- isopentenyl-pPP + geranyl-PP → PPi + farnesyl-PP in the peroxisome. Geranyltranstransferase (EC 2.5.1.10), encoded by FDPS. PMID 8188698.
- isopentenyl-pPP ⇌ dimethylallyl-PP in the peroxisome. Isopentenyl-Diphosphate D-Isomerase (EC 5.3.3.2), encoded by IDI1 or IDI2. PMID 11111079.
- HMG-CoA → acetyl-CoA + acetoacetate in the peroxisome. Hydroxymethylglutaryl Coenzyme A Lyase (EC 4.1.3.4), encoded by HMGCL. PMID 11111079.
- 2 H+ + lanosterol + 3 NADPH + 3 O2 → 4,4-dimethyl-5alpha-cholesta-8,14,24-trien-3beta-ol + formate + 4 H2O + 3 NADP+ in the cytosol. Cytochrome P450 Lanosterol 14-Alpha-Demethylase (NADP) (EC 1.14.14.1), encoded by CYP4F8. PMID 10405341.
- cholesterol + H+ + NADPH + O2 ⇌ H2O + NADP+ + 20-hydroxycholesterol in the mitochondria. Cholesterol Monooxygenase, no gene assigned. PMID 1525048.
- H+ + NADPH + 2 farnesyl-PP → NADP+ + 2 PPi + squalene in the endoplasmic reticulum. Squalene Synthase (EC 2.5.1.21), encoded by FDFT1. PMID 1318747.
- H+ + NADPH + O2 + squalene → H2O + NADP+ + squalene 2,3-oxide in the endoplasmic reticulum. Squalene Epoxidase, Endoplasmic Reticular (NADP) (EC 1.14.99.7), encoded by SQLE. PMID 1964954.
- squalene 2,3-oxide → lanosterol in the endoplasmic reticulum. Lanosterol Synthase (EC 5.4.99.7), encoded by LSS. PMID 17925399, 17925400, 18830876, 18830877.
- 2 H+ + 3 NADPH + 3 O2 + lanosterol → formate + 4 H2O + 3 NADP+ + 4,4-dimethyl-5alpha-cholesta-8,14,24-trien-3beta-ol in the endoplasmic reticulum. Lanosterol, NADPH:Oxygen Oxidoreductase (14-Methyl Cleaving) (EC 1.14.13.70), encoded by CYP51A1. PMID 11969204, 7946524.
- H+ + NADPH + 4,4-dimethyl-5alpha-cholesta-8,14,24-trien-3beta-ol → NADP+ + 14-demethyllanosterol in the endoplasmic reticulum. C-14 Sterol Reductase (EC 1.3.1.70), encoded by TM7SF2. PMID 16784888.
- 3 H+ + 3 NADPH + 3 O2 + 14-demethyllanosterol → 4 H2O + 3 NADP+ + 4alpha-carboxy-4beta-methyl-5alpha-cholesta-8,24-dien-3beta-ol in the endoplasmic reticulum. C-4 Sterol Methyl Oxidase (4, 4-Dimethylzymosterol) (EC 4.2.1.17), encoded by MSMO1.
- NADP+ + 4alpha-carboxy-4beta-methyl-5alpha-cholesta-8,24-dien-3beta-ol → CO2 + H+ + NADPH + 3-keto-4-methylzymosterol in the endoplasmic reticulum. C-3 Sterol Dehydrogenase (4-Methylzymosterol), encoded by NSDHL. PMID 10710235, 14506130.
- NADP+ + O2 + 3-keto-4-methylzymosterol → CO2 + H+ + NADPH + Zymosterol Intermediate 2 in the endoplasmic reticulum. C-4 Methyl Sterol Oxidase, encoded by NSDHL.
- H+ + NADPH + Zymosterol Intermediate 2 → NADP+ + zymosterol in the endoplasmic reticulum. C-3 Sterol Keto Reductase (Zymosterol) (EC 4.2.1.17), encoded by HSD17B4. PMID 12829805.
- zymosterol → 5alpha-cholesta-7,24-dien-3beta-ol in the endoplasmic reticulum. 3-Beta-Hydroxysteroid-Delta (8), Delta (7)-Isomerase (EC 5.3.3.5), encoded by EBP. PMID 10391219.
- H+ + NADPH + O2 + 5alpha-cholesta-7,24-dien-3beta-ol → 2 H2O + NADP+ + 7-dehydrodesmosterol in the endoplasmic reticulum. Lathosterol Oxidase (EC 1.3.3.2), encoded by SC5D. PMID 10344195.
- H+ + NADPH + 7-dehydrodesmosterol → NADP+ + desmosterol in the endoplasmic reticulum. 7-Dehydrocholesterol Reductase (EC 1.3.1.21), encoded by DHCR7. PMID 9465114.
- FADH2 + desmosterol → cholesterol + FAD in the endoplasmic reticulum. 24-Dehydrocholesterol Reductase [Precursor] (EC 2.3.1.42), encoded by DHCR24. PMID 17984220, 19520779, 19520780. Closed in the default model.
- H+ + NADPH + desmosterol → cholesterol + NADP+ in the endoplasmic reticulum. Desmosterol Reductase, encoded by DHCR24. PMID 17015489, 18216769, 6833883, 11229876.
- NADP+ + lathosterol ⇌ H+ + NADPH + 5alpha-cholesta-7,24-dien-3beta-ol in the endoplasmic reticulum. Lanosterol D24-Reductase (EC 1.3.1.72), encoded by DHCR24. PMID 7946524.
- H+ + NADPH + zymosterol → NADP+ + cholestenol in the endoplasmic reticulum. Delta24-Sterol Reductase (EC 1.3.1.72), encoded by DHCR24. PMID 12162789, 9291139, 9638657. Closed in the default model.
- cholestenol → lathosterol in the endoplasmic reticulum. 3-Beta-Hydroxysteroid-Delta (8), Delta (7)-Isomerase (EC 5.3.3.5), encoded by EBP. PMID 10391219.
- H+ + NADPH + O2 + lathosterol → 2 H2O + NADP+ + provitamin D3 in the endoplasmic reticulum. Lathosterol Oxidase (EC 1.3.3.2), encoded by SC5D or CYP7A1. PMID 10344195.
- H+ + NADPH + provitamin D3 → cholesterol + NADP+ in the endoplasmic reticulum. 7-Dehydrocholesterol Reductase (EC 1.3.1.21), encoded by DHCR7. PMID 15670717.
- lathosterol ⇌ cholestenol in the endoplasmic reticulum. 5Alpha-Cholest-7-En-3Beta-Ol Delta7-Delta8-Isomerase (EC 5.3.3.5), encoded by EBP. PMID 12133002, 4475632, 5810070.
- NAD+ + O2 + 3-keto-4-methylzymosterol → CO2 + H+ + NADH + Zymosterol Intermediate 2 in the endoplasmic reticulum. C-4 Methyl Sterol Oxidase, encoded by MSMO1 or NSDHL.
- 3 H+ + NADP+ + 3-keto-4-methylzymosterol ⇌ NADPH + 4alpha-methylzymosterol in the endoplasmic reticulum. Hydroxysteroid (17-Beta) Dehydrogenase 7 (EC 1.1.1.270), encoded by HSD17B7. PMID 10544267, 12732193, 12829805.
- 2 H2O + 4alpha-methylzymosterol → CO2 + 6 H+ + zymosterol in the endoplasmic reticulum. Biosynthesis of Steroids Enzyme Catalyzed, no gene assigned. PMID 11108725.
- NAD+ + 4alpha-carboxy-4beta-methyl-5alpha-cholesta-8,24-dien-3beta-ol → CO2 + H+ + NADH + 3-keto-4-methylzymosterol in the endoplasmic reticulum. C-3 Sterol Dehydrogenase (4-Methylzymosterol), encoded by NSDHL. PMID 12829805.
- NADP+ + 14-demethyllanosterol ⇌ H+ + NADPH + 4,4-dimethyl-5alpha-cholesta-8,14,24-trien-3beta-ol in the endoplasmic reticulum. 4, 4-Dimethyl-5A-Cholesta-8, 24-Dien-3B-Ol:NADP+ D14-Oxidoreductase (EC 1.3.1.70), encoded by TM7SF2. PMID 11969204, 7946524.
- H+ + NADPH + 2 O2 + 14-demethyllanosterol → 2 H2O + NADP+ + 4alpha-carboxy-4beta-methyl-5alpha-cholesta-8,24-dien-3beta-ol in the endoplasmic reticulum. Methylsterol Monooxygenase (EC 1.14.13.72), no gene assigned. PMID 14653780, 6299366, 7430141.
- H+ + NADPH + presqualene-PP ⇌ NADP+ + PPi + squalene in the endoplasmic reticulum. Presqualene Diphosphate:Farnesyl-Diphosphate Farnesyltransferase (EC 2.5.1.21), encoded by FDFT1. PMID 10449533, 1527001, 7864626, 8509416.
- 2 farnesyl-PP ⇌ PPi + presqualene-PP in the endoplasmic reticulum. Farnesyl-Diphosphate:Farnesyl-Diphosphate Farnesyltransferase (EC 2.5.1.21), encoded by FDFT1. PMID 11108725, 1527001, 17180682, 7864626, 8509416.
- 3 24,25-dihydrolanosterol + CO2 ⇌ 2 H2O + 3 4,4-Dimethylcholesta-8(9),14-Dien-3Beta-Ol + 4 One Carbon Unit in the cytosol. RE3180C, no gene assigned. PMID 11111101.
- H+ + NADPH + 4,4-Dimethylcholesta-8(9),14-Dien-3Beta-Ol ⇌ 4,4-dimethyl-5alpha-cholesta-8-en-3-beta-ol + NADP+ in the cytosol. Delta14-Sterol Reductase (EC 1.3.1.70), encoded by TM7SF2. PMID 11111101.
- CO2 + 3 lanosterol → 3 4,4-dimethyl-5alpha-cholesta-8,14,24-trien-3beta-ol + 2 H2O + 4 One Carbon Unit in the cytosol. RE3181C, no gene assigned. PMID 11111101.
- H2O + 1-Gamma-Linolenoyl-Cholesterol, Cholesterol-Ester (18:3, Delta 6, 9, 12) → cholesterol + gamma-linolenate + H+ in the lysosome. Hydrolysis of 1-Gamma-Linolenoyl-Cholesterol, Cholesterol-Ester (18:3, Delta 6, 9, 12) (EC 3.1.1.13), encoded by LIPA or CEL. PMID 377822. Closed in the default model.
- H2O + 1-Linoleoyl-Cholesterol, Cholesterol-Ester (18:2, Delta 9, 12) → cholesterol + H+ + linoleate in the lysosome. Hydrolysis of 1-Linoleoyl-Cholesterol, Cholesterol-Ester (18:2, Delta 9, 12) (EC 3.1.1.13), encoded by LIPA or CEL. PMID 377822. Closed in the default model.
- H2O + 1-Vaccenoyl-Cholesterol, Cholesterol-Ester (18:1, Delta 11) → cholesterol + cis-vaccenic acid + H+ in the lysosome. Hydrolysis of 1-Vaccenoyl-Cholesterol, Cholesterol-Ester (18:1, Delta 11) (EC 3.1.1.13), encoded by LIPA or CEL. PMID 377822. Closed in the default model.
- H2O + 1-Timnodnoyl-Cholesterol, Cholesterol-Ester (20:5, Delta 5,8,11,14,17) → cholesterol + EPA + H+ in the lysosome. Hydrolysis of 1-Timnodnoyl-Cholesterol, Cholesterol-Ester (20:5, Delta 5, 8, 11, 14, 17) (EC 3.1.1.13), encoded by LIPA or CEL. PMID 377822. Closed in the default model.
- H2O + Cholesteryl Arachidonate, Cholesterol-Ester (20:4, Delta 5,8,11,14) → arachidonate + cholesterol + H+ in the lysosome. Hydrolysis of Cholesteryl Arachidonate, Cholesterol-Ester (20:4, Delta 5, 8, 11, 14) (EC 3.1.1.13), encoded by LIPA or CEL. PMID 377822. Closed in the default model.
- H2O + Cholesteryl Docosahexanoate, Cholesterol-Ester (22:6, Delta 4,7,10,13,16,19) → cholesterol + DHA + H+ in the lysosome. Hydrolysis of Cholesteryl Docosahexanoate, Cholesterol-Ester (22:6, Delta 4, 7, 10, 13, 16, 19) (EC 3.1.1.13), encoded by LIPA or CEL. PMID 377822. Closed in the default model.
- (R)-mevalonate + H+ → H2O + Mevalonate-Lactone in the cytosol. Formation of Mevalonate-Lactone, no gene assigned. PMID 11522061. Closed in the default model.

Genes: HMGCS1, MVD, GGPS1, FDPS, CYP27A1, DHCR24, AACS, HMGCL, HMGCLL1, ACAT2, HMGCR, TM7SF2, NSDHL, HSD17B4, MSMO1, DHCR7, EBP, IDI1, IDI2, CYP4F8, LSS, SC5D, CYP7A1, MVK, PMVK, SQLE, FDFT1, CYP51A1, HSD17B7, LIPA, CEL

Subsystem: Cholesterol metabolism